One subsystem of Generated from BioCyc Pathway/Genome Database (SystemsBioinformatics/pub-data), a genome-scale metabolic model of Lactiplantibacillus plantarum WCFS1: 5 reactions and 4 genes.
The model file names no subsystems; reactions are grouped by the subsystem or pathway that their identifiers have in BiGG, VMH, KEGG or MetaCyc, so a group may be only a fragment of its pathway.

1. GTP 7,8-8,9-dihydrolase, EC 3.5.4.16
   GTP + H2O → H+ + formate + 7,8-dihydroneopterin 3'-triphosphate  (CCO-CYTOSOL)
   Genes: lp_3297

2. Dihydroneopterin triphosphate pyrophosphatase, EC 3.6.1.67
   7,8-dihydroneopterin 3'-triphosphate + H2O → H+ + 7,8-dihydroneopterin 3'-phosphate + diphosphate  (CCO-CYTOSOL)
   Genes: lp_3295

3. Dihydroneopterin monophosphate dephosphorylase, EC 3.6.1.-
   7,8-dihydroneopterin 3'-phosphate + H2O → 7,8-dihydroneopterin + phosphate  (CCO-CYTOSOL)

4. 2-Amino-4-hydroxy-6-(D-erythro-1,2,3-trihydroxypropyl)-7,8-, EC 4.1.2.25
   7,8-dihydroneopterin → glycolaldehyde + 6-(hydroxymethyl)-7,8-dihydropterin  (CCO-CYTOSOL)
   Genes: lp_3299

5. ATP:2-amino-4-hydroxy-6-hydroxymethyl-7,8-dihydropteridine, EC 2.7.6.3
   6-(hydroxymethyl)-7,8-dihydropterin + ATP → H+ + (7,8-dihydropterin-6-yl)methyl diphosphate + AMP  (CCO-CYTOSOL)
   Genes: lp_3298

Subsystem: 6-hydroxymethyl-dihydropterin diphosphate biosynthesis I